One subsystem of AGORA2 Helicobacter pylori NQ367, a genome-scale metabolic model of Helicobacter pylori NQ367, version 2.01: 213 reactions.
Reactions are grouped by the subsystem they have in other AGORA2 strains.

1. meso-2,6-Diaminoheptanedioate diffusion extracellular to periplasm
   meso-2,6-Diaminoheptanedioate [extracellular] <-> meso-2,6-Diaminoheptanedioate [periplasm]

2. M-diaminopimelic acid ABC transport, periplasmatic
   meso-2,6-Diaminoheptanedioate [periplasm] + ATP [cytoplasm] + Water [cytoplasm] -> meso-2,6-Diaminoheptanedioate [cytoplasm] + ADP [cytoplasm] + proton [cytoplasm] + hydrogenphosphate [cytoplasm]

3. 7-Aminoclonazepam diffusion extracellular to periplasm
   7-Aminoclonazepam [extracellular] <-> 7-Aminoclonazepam [periplasm]

4. 7-Aminoclonazepam transport, reversible, hypothetical reaction, periplasmatic
   7-Aminoclonazepam [periplasm] <-> 7-Aminoclonazepam [cytoplasm]

5. acetoacetate diffusion extracellular to periplasm
   Acetoacetate [extracellular] <-> Acetoacetate [periplasm]

6. Acetoacetate Transport via Proton Symport, periplasmatic
   Acetoacetate [periplasm] + proton [periplasm] <-> Acetoacetate [cytoplasm] + proton [cytoplasm]

7. acetate diffusion extracellular to periplasm
   Acetate [extracellular] <-> Acetate [periplasm]

8. Acetate Reversible Transport via Proton Symport, periplasmatic
   Acetate [periplasm] + proton [periplasm] <-> Acetate [cytoplasm] + proton [cytoplasm]

9. Adenine diffusion extracellular to periplasm
   Adenine [extracellular] <-> Adenine [periplasm]

10. Adenosylcobalamin diffusion extracellular to periplasm
   Adenosylcobalamin [extracellular] <-> Adenosylcobalamin [periplasm]

11. Adenosylcobalamin transport via ABC system, periplasmatic
   Adenosylcobalamin [periplasm] + ATP [cytoplasm] + Water [cytoplasm] -> Adenosylcobalamin [cytoplasm] + ADP [cytoplasm] + proton [cytoplasm] + hydrogenphosphate [cytoplasm]

12. 2-Oxoglutarate diffusion extracellular to periplasm
   2-Oxoglutarate [extracellular] <-> 2-Oxoglutarate [periplasm]

13. 2-oxoglutarate reversible transport via symport, periplasmatic
   2-Oxoglutarate [periplasm] + proton [periplasm] <-> 2-Oxoglutarate [cytoplasm] + proton [cytoplasm]

14. L-alanyl-L-aspartate diffusion extracellular to periplasm
   L-alanyl-L-aspartate [extracellular] <-> L-alanyl-L-aspartate [periplasm]

15. L-alanyl-L-aspartate transport via ABC system, periplasmatic
   L-alanyl-L-aspartate [periplasm] + ATP [cytoplasm] + Water [cytoplasm] -> ADP [cytoplasm] + L-alanyl-L-aspartate [cytoplasm] + proton [cytoplasm] + hydrogenphosphate [cytoplasm]

16. L-alanyl-L-glutamine diffusion extracellular to periplasm
   L-alanyl-L-glutamine [extracellular] <-> L-alanyl-L-glutamine [periplasm]

17. L-alanyl-L-glutamine transport via ABC system, periplasmatic
   L-alanyl-L-glutamine [periplasm] + ATP [cytoplasm] + Water [cytoplasm] -> ADP [cytoplasm] + L-alanyl-L-glutamine [cytoplasm] + proton [cytoplasm] + hydrogenphosphate [cytoplasm]

18. L-alanyl-L-glutamate diffusion extracellular to periplasm
   L-alanyl-L-glutamate [extracellular] <-> L-alanyl-L-glutamate [periplasm]

19. L-alanyl-L-glutamate transport via ABC system, periplasmatic
   L-alanyl-L-glutamate [periplasm] + ATP [cytoplasm] + Water [cytoplasm] -> ADP [cytoplasm] + L-alanyl-L-glutamate [cytoplasm] + proton [cytoplasm] + hydrogenphosphate [cytoplasm]

20. L-alanylglycine diffusion extracellular to periplasm
   L-alanylglycine [extracellular] <-> L-alanylglycine [periplasm]

21. L-alanylglycine transport via ABC system, periplasmatic
   L-alanylglycine [periplasm] + ATP [cytoplasm] + Water [cytoplasm] -> ADP [cytoplasm] + L-alanylglycine [cytoplasm] + proton [cytoplasm] + hydrogenphosphate [cytoplasm]

22. L-alanyl-L-histidine diffusion extracellular to periplasm
   L-alanyl-L-histidine [extracellular] <-> L-alanyl-L-histidine [periplasm]

23. L-alanyl-L-histidine transport via ABC system, periplasmatic
   L-alanyl-L-histidine [periplasm] + ATP [cytoplasm] + Water [cytoplasm] -> ADP [cytoplasm] + L-alanyl-L-histidine [cytoplasm] + proton [cytoplasm] + hydrogenphosphate [cytoplasm]

24. L-alanyl-L-leucine diffusion extracellular to periplasm
   L-alanyl-L-leucine [extracellular] <-> L-alanyl-L-leucine [periplasm]

25. L-alanyl-L-leucine transport via ABC system, periplasmatic
   L-alanyl-L-leucine [periplasm] + ATP [cytoplasm] + Water [cytoplasm] -> ADP [cytoplasm] + L-alanyl-L-leucine [cytoplasm] + proton [cytoplasm] + hydrogenphosphate [cytoplasm]

26. L-alanyl-L-threonine diffusion extracellular to periplasm
   L-alanyl-L-threonine [extracellular] <-> L-alanyl-L-threonine [periplasm]

27. L-alanyl-L-threonine transport via ABC system, periplasmatic
   L-alanyl-L-threonine [periplasm] + ATP [cytoplasm] + Water [cytoplasm] -> ADP [cytoplasm] + L-alanyl-L-threonine [cytoplasm] + proton [cytoplasm] + hydrogenphosphate [cytoplasm]

28. L-alanine diffusion extracellular to periplasm
   L-alanine [extracellular] <-> L-alanine [periplasm]

29. L-Alanine Reversible Transport via Proton Symport, periplasmatic
   L-alanine [periplasm] + proton [periplasm] <-> L-alanine [cytoplasm] + proton [cytoplasm]

30. 7-Amino Nitrozepam diffusion extracellular to periplasm
   7-Amino Nitrozepam [extracellular] <-> 7-Amino Nitrozepam [periplasm]

31. 7-Amino Nitrozepam transport, reversible, hypothetical reaction, periplasmatic
   7-Amino Nitrozepam [periplasm] <-> 7-Amino Nitrozepam [cytoplasm]

32. L-arginine diffusion extracellular to periplasm
   L-arginine [extracellular] <-> L-arginine [periplasm]

33. L-arginine transport via ABC system, periplasmatic, EC 3.6.3.21
   L-arginine [periplasm] + ATP [cytoplasm] + Water [cytoplasm] -> ADP [cytoplasm] + L-arginine [cytoplasm] + proton [cytoplasm] + hydrogenphosphate [cytoplasm]

34. L-asparagine diffusion extracellular to periplasm
   L-asparagine [extracellular] <-> L-asparagine [periplasm]

35. L-asparagine reversible transport via proton symport, periplasmatic
   L-asparagine [periplasm] + proton [periplasm] <-> L-asparagine [cytoplasm] + proton [cytoplasm]

36. L-aspartate diffusion extracellular to periplasm
   L-aspartate [extracellular] <-> L-aspartate [periplasm]

37. L-aspartate reversible transport via proton symport, periplasmatic
   L-aspartate [periplasm] + proton [periplasm] <-> L-aspartate [cytoplasm] + proton [cytoplasm]

38. Biotin diffusion extracellular to periplasm
   Biotin [extracellular] <-> Biotin [periplasm]

39. Biotin transport via ABC system, periplasmatic
   ATP [cytoplasm] + Biotin [periplasm] + Water [cytoplasm] -> ADP [cytoplasm] + Biotin [cytoplasm] + proton [cytoplasm] + hydrogenphosphate [cytoplasm]

40. butyrate diffusion extracellular to periplasm
   Butyrate [extracellular] <-> Butyrate [periplasm]

41. Butyrate Transport via Proton Symport, Reversible, periplasmatic
   Butyrate [periplasm] + proton [periplasm] <-> Butyrate [cytoplasm] + proton [cytoplasm]

42. Benzamide transport via proton symport, periplasm
   Benzamide [periplasm] + proton [periplasm] <-> Benzamide [cytoplasm] + proton [cytoplasm]

43. beta-glucuronidase reaction product export Benzoate, periplasmatic
   benzoate [cytoplasm] -> benzoate [periplasm]

44. benzoate diffusion extracellular to periplasm
   benzoate [extracellular] <-> benzoate [periplasm]

45. chenodeoxycholate diffusion extracellular to periplasm
   chenodeoxycholate [extracellular] <-> chenodeoxycholate [periplasm]

46. calcium(2+) diffusion extracellular to periplasm, EC 3.6.3.8
   calcium(2+) [extracellular] <-> calcium(2+) [periplasm]

47. Calcium transport via proton antiport, irreversible, periplasmatic
   calcium(2+) [periplasm] + proton [cytoplasm] -> calcium(2+) [cytoplasm] + proton [periplasm]

48. cadmium transport out via ABC system, periplasmatic
   ATP [cytoplasm] + Cadmium [cytoplasm] + Water [cytoplasm] -> ADP [cytoplasm] + Cadmium [periplasm] + proton [cytoplasm] + hydrogenphosphate [cytoplasm]

49. Cadmium diffusion extracellular to periplasm
   Cadmium [extracellular] <-> Cadmium [periplasm]

50. L-cysteinylglycine diffusion extracellular to periplasm
   L-cysteinylglycine [extracellular] <-> L-cysteinylglycine [periplasm]

51. L-cysteinylglycine transport via ABC system, periplasmatic
   ATP [cytoplasm] + L-cysteinylglycine [periplasm] + Water [cytoplasm] -> ADP [cytoplasm] + L-cysteinylglycine [cytoplasm] + proton [cytoplasm] + hydrogenphosphate [cytoplasm]

52. Chloramphenicol diffusion extracellular to periplasm
   Chloramphenicol [extracellular] <-> Chloramphenicol [periplasm]

53. Chloramphenicol transport, reversible, hypothetical reaction, periplasmatic
   Chloramphenicol [periplasm] <-> Chloramphenicol [cytoplasm]

54. Cholate diffusion extracellular to periplasm
   Cholate [extracellular] <-> Cholate [periplasm]

55. Chloride diffusion extracellular to periplasm
   Chloride [extracellular] <-> Chloride [periplasm]

56. Major Facilitator(MFS) TCDB:2.A.1.14.6, periplasmatic
   Chloride [periplasm] <-> Chloride [cytoplasm]

57. carbon dioxide diffusion extracellular to periplasm
   Carbon dioxide [extracellular] <-> Carbon dioxide [periplasm]

58. CO2 Transporter via Diffusion, periplasmatic
   Carbon dioxide [periplasm] <-> Carbon dioxide [cytoplasm]

59. Co2+ diffusion extracellular to periplasm
   Co2+ [extracellular] <-> Co2+ [periplasm]

60. cobalt transport in/out via permease (no H+), periplasmatic
   Co2+ [cytoplasm] <-> Co2+ [periplasm]

61. Cu2+ diffusion extracellular to periplasm
   Cu2+ [extracellular] <-> Cu2+ [periplasm]

62. Copper transport via ABC system, periplasmatic
   ATP [cytoplasm] + Cu2+ [periplasm] + Water [cytoplasm] -> ADP [cytoplasm] + Cu2+ [cytoplasm] + proton [cytoplasm] + hydrogenphosphate [cytoplasm]

63. Copper export via ATPase, periplasmatic
   ATP [cytoplasm] + Cu2+ [cytoplasm] + Water [cytoplasm] -> ADP [cytoplasm] + Cu2+ [periplasm] + proton [cytoplasm] + hydrogenphosphate [cytoplasm]

64. L-cysteine diffusion extracellular to periplasm
   L-cysteine [extracellular] <-> L-cysteine [periplasm]

65. L-cysteine reversible transport via proton symport, periplasmatic
   L-cysteine [periplasm] + proton [periplasm] <-> L-cysteine [cytoplasm] + proton [cytoplasm]

66. Clonazepam diffusion extracellular to periplasm
   Clonazepam [extracellular] <-> Clonazepam [periplasm]

67. Clonazepam transport, reversible, hypothetical reaction, periplasmatic
   Clonazepam [periplasm] <-> Clonazepam [cytoplasm]

68. deoxycholic acid diffusion extracellular to periplasm
   deoxycholic acid [extracellular] <-> deoxycholic acid [periplasm]

69. glycochenodeoxycholate diffusion extracellular to periplasm
   glycochenodeoxycholate [extracellular] <-> glycochenodeoxycholate [periplasm]

70. Fe3+ diffusion extracellular to periplasm
   Fe3+ [extracellular] <-> Fe3+ [periplasm]

71. iron (III) transport via ABC system, periplasmatic, EC 3.6.3.30
   ATP [cytoplasm] + Fe3+ [periplasm] + Water [cytoplasm] -> ADP [cytoplasm] + Fe3+ [cytoplasm] + proton [cytoplasm] + hydrogenphosphate [cytoplasm]

72. Folate diffusion extracellular to periplasm
   Folate [extracellular] <-> Folate [periplasm]

73. FOLt, periplasmatic
   Folate [periplasm] + proton [periplasm] <-> Folate [cytoplasm] + proton [cytoplasm]

74. Formate diffusion extracellular to periplasm
   Formate [extracellular] <-> Formate [periplasm]

75. formate transport via diffusion, periplasmatic
   Formate [periplasm] <-> Formate [cytoplasm]

76. Fumarate diffusion extracellular to periplasm
   Fumarate [extracellular] <-> Fumarate [periplasm]

77. fumarate reversible transport via symport, periplasmatic
   Fumarate [periplasm] + proton [periplasm] <-> Fumarate [cytoplasm] + proton [cytoplasm]

78. Glycocholate diffusion extracellular to periplasm
   glycocholate [extracellular] <-> glycocholate [periplasm]

79. D-gluconate diffusion extracellular to periplasm
   D-gluconate [extracellular] <-> D-gluconate [periplasm]

80. D-gluconate transport via proton symport, reversible, periplasmatic
   D-gluconate [periplasm] + proton [periplasm] <-> D-gluconate [cytoplasm] + proton [cytoplasm]

81. D-glucose diffusion extracellular to periplasm
   D-glucose [extracellular] <-> D-glucose [periplasm]

82. D-glucose transport via ABC system, periplasmatic, EC 3.6.3.17
   ATP [cytoplasm] + D-glucose [periplasm] + Water [cytoplasm] -> ADP [cytoplasm] + D-glucose [cytoplasm] + proton [cytoplasm] + hydrogenphosphate [cytoplasm]

83. L-glutamine diffusion extracellular to periplasm
   L-glutamine [extracellular] <-> L-glutamine [periplasm]

84. L-glutamine transport via ABC system, periplasmatic, EC 3.6.3.21
   ATP [cytoplasm] + L-glutamine [periplasm] + Water [cytoplasm] -> ADP [cytoplasm] + L-glutamine [cytoplasm] + proton [cytoplasm] + hydrogenphosphate [cytoplasm]

85. L-glutamate diffusion extracellular to periplasm
   L-glutamate [extracellular] <-> L-glutamate [periplasm]

86. L-glutamate transport via proton symport, reversible, periplasmatic
   L-glutamate [periplasm] + proton [periplasm] <-> L-glutamate [cytoplasm] + proton [cytoplasm]

87. Na+/glutamate symport (reversible), periplasmatic
   L-glutamate [periplasm] + Sodium [periplasm] <-> L-glutamate [cytoplasm] + Sodium [cytoplasm]

88. Glycyl-L-asparagine diffusion extracellular to periplasm
   Glycyl-L-asparagine [extracellular] <-> Glycyl-L-asparagine [periplasm]

89. Glycyl-L-asparagine transport via ABC system, periplasmatic
   ATP [cytoplasm] + Glycyl-L-asparagine [periplasm] + Water [cytoplasm] -> ADP [cytoplasm] + Glycyl-L-asparagine [cytoplasm] + proton [cytoplasm] + hydrogenphosphate [cytoplasm]

90. Glycyl-L-aspartate diffusion extracellular to periplasm
   Glycyl-L-aspartate [extracellular] <-> Glycyl-L-aspartate [periplasm]

91. Glycyl-L-aspartate transport via ABC system, periplasmatic
   ATP [cytoplasm] + Glycyl-L-aspartate [periplasm] + Water [cytoplasm] -> ADP [cytoplasm] + Glycyl-L-aspartate [cytoplasm] + proton [cytoplasm] + hydrogenphosphate [cytoplasm]

92. glycine betaine diffusion extracellular to periplasm
   glycine betaine [extracellular] <-> glycine betaine [periplasm]

93. Glycine betaine transport via ABC system, periplasmatic
   ATP [cytoplasm] + glycine betaine [periplasm] + Water [cytoplasm] -> ADP [cytoplasm] + glycine betaine [cytoplasm] + proton [cytoplasm] + hydrogenphosphate [cytoplasm]

94. Gly-Cys diffusion extracellular to periplasm
   Gly-Cys [extracellular] <-> Gly-Cys [periplasm]

95. Gly-Cys ABC transporter, periplasmatic
   ATP [cytoplasm] + Gly-Cys [periplasm] + Water [cytoplasm] -> ADP [cytoplasm] + Gly-Cys [cytoplasm] + proton [cytoplasm] + hydrogenphosphate [cytoplasm]

96. Glycerol diffusion extracellular to periplasm
   Glycerol [extracellular] <-> Glycerol [periplasm]

97. Glycerol Transport via Channel, periplasmatic
   Glycerol [cytoplasm] <-> Glycerol [periplasm]

98. Glycyl-L-glutamine diffusion extracellular to periplasm
   Glycyl-L-glutamine [extracellular] <-> Glycyl-L-glutamine [periplasm]

99. Glycyl-L-glutamine transport via ABC system, periplasmatic
   ATP [cytoplasm] + Glycyl-L-glutamine [periplasm] + Water [cytoplasm] -> ADP [cytoplasm] + Glycyl-L-glutamine [cytoplasm] + proton [cytoplasm] + hydrogenphosphate [cytoplasm]

100. Glycyl-L-glutamate diffusion extracellular to periplasm
   Glycyl-L-glutamate [extracellular] <-> Glycyl-L-glutamate [periplasm]

101. Glycyl-L-glutamate transport via ABC system, periplasmatic
   ATP [cytoplasm] + Glycyl-L-glutamate [periplasm] + Water [cytoplasm] -> ADP [cytoplasm] + Glycyl-L-glutamate [cytoplasm] + proton [cytoplasm] + hydrogenphosphate [cytoplasm]

102. Glycylleucine diffusion extracellular to periplasm
   Glycylleucine [extracellular] <-> Glycylleucine [periplasm]

103. Transport of Glycylleucine by the Apical Pept1 Amino Acid Transporters, periplasmatic
   Glycylleucine [periplasm] + proton [periplasm] -> Glycylleucine [cytoplasm] + proton [cytoplasm]

104. Glycyl-L-methionine diffusion extracellular to periplasm
   Glycyl-L-methionine [extracellular] <-> Glycyl-L-methionine [periplasm]

105. Glycyl-L-methionine transport via ABC system, periplasmatic
   ATP [cytoplasm] + Glycyl-L-methionine [periplasm] + Water [cytoplasm] -> ADP [cytoplasm] + Glycyl-L-methionine [cytoplasm] + proton [cytoplasm] + hydrogenphosphate [cytoplasm]

106. Glycylphenylalanine diffusion extracellular to periplasm
   Glycylphenylalanine [extracellular] <-> Glycylphenylalanine [periplasm]

107. Glycyl-L-phenylalanine transport via ABC system, periplasmatic
   ATP [cytoplasm] + Glycylphenylalanine [periplasm] + Water [cytoplasm] -> ADP [cytoplasm] + Glycylphenylalanine [cytoplasm] + proton [cytoplasm] + hydrogenphosphate [cytoplasm]

108. Glycylproline diffusion extracellular to periplasm
   Glycylproline [extracellular] <-> Glycylproline [periplasm]

109. Glycyl-L-proline transport via ABC system, periplasmatic
   ATP [cytoplasm] + Glycylproline [periplasm] + Water [cytoplasm] -> ADP [cytoplasm] + Glycylproline [cytoplasm] + proton [cytoplasm] + hydrogenphosphate [cytoplasm]

110. Glycyl-L-tyrosine diffusion extracellular to periplasm
   Glycyl-L-tyrosine [extracellular] <-> Glycyl-L-tyrosine [periplasm]

111. Glycyl-L-tyrosine transport via ABC system, periplasmatic
   ATP [cytoplasm] + Glycyl-L-tyrosine [periplasm] + Water [cytoplasm] -> ADP [cytoplasm] + Glycyl-L-tyrosine [cytoplasm] + proton [cytoplasm] + hydrogenphosphate [cytoplasm]

112. Glycine diffusion extracellular to periplasm
   Glycine [extracellular] <-> Glycine [periplasm]

113. Glycine Reversible Transport via Proton Symport, periplasmatic
   Glycine [periplasm] + proton [periplasm] <-> Glycine [cytoplasm] + proton [cytoplasm]

114. Water diffusion extracellular to periplasm
   Water [extracellular] <-> Water [periplasm]

115. H2O Transport via Diffusion, periplasmatic
   Water [periplasm] <-> Water [cytoplasm]

116. Hydrogen sulfide diffusion extracellular to periplasm
   Hydrogen sulfide [extracellular] <-> Hydrogen sulfide [periplasm]

117. h2s transport (diffusion), periplasmatic
   Hydrogen sulfide [periplasm] <-> Hydrogen sulfide [cytoplasm]

118. Mercury (Hg+2) ABC transporter, periplasmatic
   ATP [cytoplasm] + Water [cytoplasm] + Hg2+ [cytoplasm] -> ADP [cytoplasm] + proton [cytoplasm] + Hg2+ [periplasm] + hydrogenphosphate [cytoplasm]

119. Hg2+ diffusion extracellular to periplasm
   Hg2+ [extracellular] <-> Hg2+ [periplasm]

120. L-histidine diffusion extracellular to periplasm
   L-histidine [extracellular] <-> L-histidine [periplasm]

121. L-histidine reversible transport via proton symport, periplasmatic
   proton [periplasm] + L-histidine [periplasm] <-> proton [cytoplasm] + L-histidine [cytoplasm]

122. Hypoxanthine diffusion extracellular to periplasm
   Hypoxanthine [extracellular] <-> Hypoxanthine [periplasm]

123. Hypoxanthine Transport, periplasmatic
   Hypoxanthine [periplasm] <-> Hypoxanthine [cytoplasm]

124. proton diffusion extracellular to periplasm
   proton [extracellular] <-> proton [periplasm]

125. L-isoleucine diffusion extracellular to periplasm
   L-isoleucine [extracellular] <-> L-isoleucine [periplasm]

126. L-isoleucine reversible transport via proton symport, periplasmatic
   proton [periplasm] + L-isoleucine [periplasm] <-> proton [cytoplasm] + L-isoleucine [cytoplasm]

127. potassium diffusion extracellular to periplasm
   potassium [extracellular] <-> potassium [periplasm]

128. potassium transport via uniport reversible (facilitated diffusion), periplasmatic
   potassium [periplasm] <-> potassium [cytoplasm]

129. ZN2t4, periplasmatic
   proton [periplasm] + potassium [periplasm] + Zinc [cytoplasm] <-> proton [cytoplasm] + potassium [cytoplasm] + Zinc [periplasm]

130. Zinc diffusion extracellular to periplasm
   Zinc [extracellular] <-> Zinc [periplasm]

131. L-lactate diffusion extracellular to periplasm
   L-lactate [extracellular] <-> L-lactate [periplasm]

132. L-Lactate Reversible Transport via Proton Symport, periplasmatic
   proton [periplasm] + L-lactate [periplasm] <-> proton [cytoplasm] + L-lactate [cytoplasm]

133. L-leucine diffusion extracellular to periplasm
   L-leucine [extracellular] <-> L-leucine [periplasm]

134. L-leucine reversible transport via proton symport, periplasmatic
   proton [periplasm] + L-leucine [periplasm] <-> proton [cytoplasm] + L-leucine [cytoplasm]

135. Glycodeoxycholic Acid diffusion extracellular to periplasm
   Glycodeoxycholic Acid [extracellular] <-> Glycodeoxycholic Acid [periplasm]

136. (S)-malate(2-) diffusion extracellular to periplasm
   L-malate [extracellular] <-> L-malate [periplasm]

137. na1[c]/malate symporter, periplasmatic
   L-malate [periplasm] + Sodium [periplasm] <-> L-malate [cytoplasm] + Sodium [cytoplasm]

138. L-malate reversible transport via proton symport, periplasmatic
   proton [periplasm] + L-malate [periplasm] <-> proton [cytoplasm] + L-malate [cytoplasm]

139. L-methionyl-L-alanine diffusion extracellular to periplasm
   L-methionyl-L-alanine [extracellular] <-> L-methionyl-L-alanine [periplasm]

140. L-methionyl-L-alanine transport via ABC system, periplasmatic
   ATP [cytoplasm] + Water [cytoplasm] + L-methionyl-L-alanine [periplasm] -> ADP [cytoplasm] + proton [cytoplasm] + L-methionyl-L-alanine [cytoplasm] + hydrogenphosphate [cytoplasm]

141. L-methionine-R-sulfoxide diffusion extracellular to periplasm
   L-methionine-R-sulfoxide [extracellular] <-> L-methionine-R-sulfoxide [periplasm]

142. L-methionine R-oxide transport via ABC system, periplasmatic
   ATP [cytoplasm] + Water [cytoplasm] + L-methionine-R-sulfoxide [periplasm] -> ADP [cytoplasm] + proton [cytoplasm] + L-methionine-R-sulfoxide [cytoplasm] + hydrogenphosphate [cytoplasm]

143. L-Methionine Sulfoxide diffusion extracellular to periplasm
   L-Methionine Sulfoxide [extracellular] <-> L-Methionine Sulfoxide [periplasm]

144. L-methionine S-oxide transport via ABC system, periplasmatic
   ATP [cytoplasm] + Water [cytoplasm] + L-Methionine Sulfoxide [periplasm] -> ADP [cytoplasm] + proton [cytoplasm] + L-Methionine Sulfoxide [cytoplasm] + hydrogenphosphate [cytoplasm]

145. D-Methionine diffusion extracellular to periplasm
   D-Methionine [extracellular] <-> D-Methionine [periplasm]

146. D-methionine transport via ABC system, periplasmatic
   ATP [cytoplasm] + Water [cytoplasm] + D-Methionine [periplasm] -> ADP [cytoplasm] + proton [cytoplasm] + D-Methionine [cytoplasm] + hydrogenphosphate [cytoplasm]

147. L-methionine diffusion extracellular to periplasm
   L-methionine [extracellular] <-> L-methionine [periplasm]

148. L-methionine transport via ABC system, periplasmatic
   ATP [cytoplasm] + Water [cytoplasm] + L-methionine [periplasm] -> ADP [cytoplasm] + proton [cytoplasm] + L-methionine [cytoplasm] + hydrogenphosphate [cytoplasm]

149. magnesium diffusion extracellular to periplasm
   magnesium [extracellular] <-> magnesium [periplasm]

150. magnesium transport via ABC system, periplasmatic
   ATP [cytoplasm] + Water [cytoplasm] + magnesium [periplasm] -> ADP [cytoplasm] + proton [cytoplasm] + magnesium [cytoplasm] + hydrogenphosphate [cytoplasm]

151. magnesium transport in/out via permease (no H+), periplasmatic
   magnesium [cytoplasm] <-> magnesium [periplasm]

152. Mn2+ diffusion extracellular to periplasm
   Mn2+ [extracellular] <-> Mn2+ [periplasm]

153. manganese transport in via proton symport, periplasmatic
   proton [periplasm] + Mn2+ [periplasm] -> proton [cytoplasm] + Mn2+ [cytoplasm]

154. Menaquinone 7 diffusion extracellular to periplasm
   Menaquinone 7 [extracellular] <-> Menaquinone 7 [periplasm]

155. Menaquinone secretion (menaquinone 7), periplasmatic
   Menaquinone 7 [periplasm] -> Menaquinone 7 [cytoplasm]

156. Sodium diffusion extracellular to periplasm
   Sodium [extracellular] <-> Sodium [periplasm]

157. nark, periplasmatic
   Nitrite [cytoplasm] -> Nitrite [periplasm]

158. Nitrite diffusion extracellular to periplasm
   Nitrite [extracellular] <-> Nitrite [periplasm]

159. sodium transport out via proton antiport, periplasmatic
   proton [periplasm] + Sodium [cytoplasm] -> proton [cytoplasm] + Sodium [periplasm]

160. Nicotinamide transport by proton symport reversible, periplasmatic
   proton [cytoplasm] + Nicotinamide [cytoplasm] <-> proton [periplasm] + Nicotinamide [periplasm]

161. Nicotinamide diffusion extracellular to periplasm
   Nicotinamide [extracellular] <-> Nicotinamide [periplasm]

162. Nitrosochloramphenicol diffusion extracellular to periplasm
   Nitrosochloramphenicol [extracellular] <-> Nitrosochloramphenicol [periplasm]

163. Nitrosochloramphenicol transport, reversible, hypothetical reaction, periplasmatic
   Nitrosochloramphenicol [periplasm] <-> Nitrosochloramphenicol [cytoplasm]

164. Transport of Ammonium ion, periplasmatic
   Ammonium [periplasm] <-> Ammonium [cytoplasm]

165. Ammonium diffusion extracellular to periplasm
   Ammonium [extracellular] <-> Ammonium [periplasm]

166. nickel diffusion extracellular to periplasm
   nickel [extracellular] <-> nickel [periplasm]

167. nickel transport via ABC system, periplasmatic
   ATP [cytoplasm] + Water [cytoplasm] + nickel [periplasm] -> ADP [cytoplasm] + proton [cytoplasm] + nickel [cytoplasm] + hydrogenphosphate [cytoplasm]

168. Nitrazepam, Benzalin, Neozepam diffusion extracellular to periplasm
   Nitrazepam, Benzalin, Neozepam [extracellular] <-> Nitrazepam, Benzalin, Neozepam [periplasm]

169. Nitrazepam transport, reversible, hypothetical reaction, periplasmatic
   Nitrazepam, Benzalin, Neozepam [periplasm] <-> Nitrazepam, Benzalin, Neozepam [cytoplasm]

170. O2 transport in via diffusion, periplasmatic
   O2 [periplasm] -> O2 [cytoplasm]

171. O2 diffusion extracellular to periplasm
   O2 [extracellular] <-> O2 [periplasm]

172. Lead diffusion extracellular to periplasm
   Lead [extracellular] <-> Lead [periplasm]

173. Lead (Pb+2) ABC transporter, periplasmatic
   ATP [cytoplasm] + Water [cytoplasm] + Lead [cytoplasm] -> ADP [cytoplasm] + proton [cytoplasm] + Lead [periplasm] + hydrogenphosphate [cytoplasm]

174. Protoheme diffusion extracellular to periplasm
   Protoheme [extracellular] <-> Protoheme [periplasm]

175. Heme transport via ABC system, periplasmatic
   ATP [cytoplasm] + Water [cytoplasm] + Protoheme [periplasm] -> ADP [cytoplasm] + proton [cytoplasm] + Protoheme [cytoplasm] + hydrogenphosphate [cytoplasm]

176. L-phenylalanine diffusion extracellular to periplasm
   L-phenylalanine [extracellular] <-> L-phenylalanine [periplasm]

177. L-phenylalanine reversible transport via proton symport, periplasmatic
   proton [periplasm] + L-phenylalanine [periplasm] <-> proton [cytoplasm] + L-phenylalanine [cytoplasm]

178. Transport of Orthophosphate, periplasmatic
   proton [periplasm] + hydrogenphosphate [periplasm] <-> proton [cytoplasm] + hydrogenphosphate [cytoplasm]

179. hydrogenphosphate diffusion extracellular to periplasm
   hydrogenphosphate [extracellular] <-> hydrogenphosphate [periplasm]

180. (R)-Pantothenate diffusion extracellular to periplasm
   (R)-Pantothenate [extracellular] <-> (R)-Pantothenate [periplasm]

181. Pantothenate transport via ECF transporter, periplasmatic
   ATP [cytoplasm] + Water [cytoplasm] + (R)-Pantothenate [periplasm] -> ADP [cytoplasm] + proton [cytoplasm] + hydrogenphosphate [cytoplasm] + (R)-Pantothenate [cytoplasm]

182. Diphosphate export via proton symport, periplasmatic
   proton [cytoplasm] + Diphosphate [cytoplasm] -> proton [periplasm] + Diphosphate [periplasm]

183. Diphosphate diffusion extracellular to periplasm
   Diphosphate [extracellular] <-> Diphosphate [periplasm]

184. L-proline diffusion extracellular to periplasm
   L-proline [extracellular] <-> L-proline [periplasm]

185. L-proline transport via ABC system, periplasmatic
   ATP [cytoplasm] + Water [cytoplasm] + L-proline [periplasm] -> ADP [cytoplasm] + proton [cytoplasm] + hydrogenphosphate [cytoplasm] + L-proline [cytoplasm]

186. Putrescine diffusion extracellular to periplasm
   Putrescine [extracellular] <-> Putrescine [periplasm]

187. putrescine transport in via proton symport, periplasmatic
   proton [periplasm] + Putrescine [periplasm] -> proton [cytoplasm] + Putrescine [cytoplasm]

188. Pyridoxine diffusion extracellular to periplasm
   Pyridoxine [extracellular] <-> Pyridoxine [periplasm]

189. Pyridoxine transport via ECF transporter, periplasmatic
   ATP [cytoplasm] + Water [cytoplasm] + Pyridoxine [periplasm] -> ADP [cytoplasm] + proton [cytoplasm] + hydrogenphosphate [cytoplasm] + Pyridoxine [cytoplasm]

190. pyruvate diffusion extracellular to periplasm
   Pyruvate [extracellular] <-> Pyruvate [periplasm]

191. Transport of Pyruvate Reversible via Proton Symport, periplasmatic
   proton [periplasm] + Pyruvate [periplasm] <-> proton [cytoplasm] + Pyruvate [cytoplasm]

192. Riboflavin diffusion extracellular to periplasm
   Riboflavin [extracellular] <-> Riboflavin [periplasm]

193. riboflavin transport in via proton symport reversible, periplasmatic
   proton [periplasm] + Riboflavin [periplasm] <-> proton [cytoplasm] + Riboflavin [cytoplasm]

194. L-serine diffusion extracellular to periplasm
   L-serine [extracellular] <-> L-serine [periplasm]

195. L-serine reversible transport via proton symport, periplasmatic
   proton [periplasm] + L-serine [periplasm] <-> proton [cytoplasm] + L-serine [cytoplasm]

196. sulfate diffusion extracellular to periplasm
   sulfate [extracellular] <-> sulfate [periplasm]

197. sulfate transport in via proton symport, periplasmatic
   proton [periplasm] + sulfate [periplasm] <-> proton [cytoplasm] + sulfate [cytoplasm]

198. Spermidine diffusion extracellular to periplasm
   Spermidine [extracellular] <-> Spermidine [periplasm]

199. spermidine transport via ABC system, periplasmatic, EC 3.6.3.31
   ATP [cytoplasm] + Water [cytoplasm] + Spermidine [periplasm] -> ADP [cytoplasm] + proton [cytoplasm] + hydrogenphosphate [cytoplasm] + Spermidine [cytoplasm]

200. Succinate diffusion extracellular to periplasm
   Succinate [extracellular] <-> Succinate [periplasm]

201. succinate transport via proton symport, periplasmatic
   proton [periplasm] + Succinate [periplasm] <-> proton [cytoplasm] + Succinate [cytoplasm]

202. Taurine diffusion extracellular to periplasm
   Taurine [extracellular] <-> Taurine [periplasm]

203. Taurocholate diffusion extracellular to periplasm
   taurocholate [extracellular] <-> taurocholate [periplasm]

204. taurochenodeoxycholate diffusion extracellular to periplasm
   taurochenodeoxycholate [extracellular] <-> taurochenodeoxycholate [periplasm]

205. Taurodeoxycholic acid diffusion extracellular to periplasm
   Taurodeoxycholic acid [extracellular] <-> Taurodeoxycholic acid [periplasm]

206. Thiamin diffusion extracellular to periplasm
   Thiamin [extracellular] <-> Thiamin [periplasm]

207. thiamine transport via ABC system, periplasmatic
   ATP [cytoplasm] + Water [cytoplasm] + Thiamin [periplasm] -> ADP [cytoplasm] + proton [cytoplasm] + hydrogenphosphate [cytoplasm] + Thiamin [cytoplasm]

208. Thymidine diffusion extracellular to periplasm
   Thymidine [extracellular] <-> Thymidine [periplasm]

209. Thymidine Transport in via Proton Symport Reversible, periplasmatic
   proton [periplasm] + Thymidine [periplasm] <-> proton [cytoplasm] + Thymidine [cytoplasm]

210. Urea diffusion extracellular to periplasm
   Urea [extracellular] <-> Urea [periplasm]

211. Urea Transport via Facilitate Diffusion, periplasmatic
   Urea [periplasm] <-> Urea [cytoplasm]

212. L-valine diffusion extracellular to periplasm
   L-valine [extracellular] <-> L-valine [periplasm]

213. L-valine reversible transport via proton symport, periplasmatic
   proton [periplasm] + L-valine [periplasm] <-> proton [cytoplasm] + L-valine [cytoplasm]

Subsystem: Transport, periplasmatic